Reactions with no subsystem in Corynebacterium doosanense CAU 212 = DSM 45436 (part 1 of 2)
Subsystem of KBase model GCF_000767055.1, a genome-scale metabolic model of Corynebacterium doosanense CAU 212 = DSM 45436. It holds 188 reactions and 163 genes.

- 24 UDP-glucose + Palmitoyllipoteichoic acid (n=24), linked, unsubstituted <=> 24 UDP + Palmitoyllipoteichoic acid (n=24), linked, glucose substituted in the cytosol. palmitoyl-lipoteichoic acid synthesis (n=24), linked, glucose substituted (EC 2.4.1.52), encoded by CDOO_RS09345.
- ATP + CoA + fa6 => PPi + AMP + fa6coa in the cytosol. FACOAL160(ISO) (EC 6.2.1.3), encoded by CDOO_RS02190 and CDOO_RS02000 and CDOO_RS04490 and CDOO_RS09970.
- fa6coa + 1-isohexadecanoyl-sn-glycerol 3-phosphate => CoA + H+ + 1,2-diisohexadecanoyl-sn-glycerol 3-phosphate in the cytosol. isohexadecanoyl-1-acylglycerol-3-phosphate O-acyltransferase (EC 2.3.1.51), encoded by CDOO_RS09335 and CDOO_RS12410.
- CTP + 1,2-diisohexadecanoyl-sn-glycerol 3-phosphate <=> PPi + H+ + CDP-1,2-diisohexadecanoylglycerol in the cytosol. isohexadecanoyl-phosphatidate cytidylyltransferase (EC 2.7.7.41), encoded by CDOO_RS08665.
- Glycerol-3-phosphate + CDP-1,2-diisohexadecanoylglycerol <=> CMP + Diisohexadecanoylphosphatidylglycerophosphate in the cytosol. isohexadecanoyl-CDPdiacylglycerol:sn-glycerol-3-phosphate 3-phosphatidyltransferase (EC 2.7.8.5), encoded by CDOO_RS08420 and CDOO_RS07830.
- 24 UDP-N-acetylglucosamine + Anteisoheptadecanoyllipoteichoic acid (n=24), linked, unsubstituted <=> 24 UDP + Anteisoheptadecanoyllipoteichoic acid (n=24), linked, N-acetyl-D-glucosamine in the cytosol. anteisoheptadecanoyl-lipoteichoic acid synthesis (n=24), linked, N-acetylglucosamine substituted (EC 2.7.8.-), encoded by CDOO_RS05800.
- Citrate <=> Isocitrate in the cytosol. citrate hydroxymutase (EC 4.2.1.3), encoded by CDOO_RS07280.
- H2O + Cyanate => Carbamate in the cytosol. carbamate hydro-lyase (EC 4.2.1.104), encoded by CDOO_RS00400.
- => DNA replication in the cytosol. DNA replication, encoded by CDOO_RS09835 and CDOO_RS08820 and CDOO_RS10125 and CDOO_RS00010 and CDOO_RS06865 and CDOO_RS01365 and CDOO_RS10550 and CDOO_RS00025 and CDOO_RS06870 and CDOO_RS00005 and CDOO_RS01640 and CDOO_RS01675 and CDOO_RS05985 and CDOO_RS00055 and CDOO_RS04060 and CDOO_RS07510 and CDOO_RS09100 and CDOO_RS12665.
- 35.5403 H2O + 40.1102 ATP + 0.00309647 NAD + 0.00309647 NADP + 0.00309647 CoA + 0.00309647 FAD + 0.00309647 Pyridoxal phosphate + 0.00309647 S-Adenosyl-L-methionine + 0.219088 L-Glutamate + 0.00309647 Heme + 0.00309647 Mn2+ + 0.50987 Glycine + 0.00309647 Zn2+ + 0.427934 L-Alanine + 0.135407 GTP + 0.285438 L-Lysine + 0.200831 L-Aspartate + 0.00309647 GSH + 0.00309647 Sulfate + 0.246697 L-Arginine + 0.0841036 CTP + 0.219088 L-Glutamine + 0.179456 L-Serine + 0.00309647 TPP + 0.00309647 Cu2+ + 0.127801 L-Methionine + 0.0908319 UTP + 0.00309647 Ca2+ + 0.0472019 L-Tryptophan + 0.154519 L-Phenylalanine + 0.120677 L-Tyrosine + 0.0761465 L-Cysteine + 0.00309647 Tetrahydrofolate + 0.00309647 Cl- + 0.375389 L-Leucine + 0.0106359 dATP + 0.00309647 Putrescine + 0.0792636 L-Histidine + 0.184355 L-Proline + 0.200831 L-Asparagine + 0.00309647 Co2+ + 0.352233 L-Valine + 0.211073 L-Threonine + 0.00309647 Calomide + 0.00309647 10-Formyltetrahydrofolate + 0.00309647 K+ + 0.00309647 Riboflavin + 0.0213999 dGTP + 0.00309647 Mg + 0.00309647 Spermidine + 0.241799 L-Isoleucine + 0.00309647 5-Methyltetrahydrofolate + 0.0213999 dCTP + 0.0106359 TTP + 0.00309647 Siroheme + 0.0250106 Bactoprenyl diphosphate + 0.00309647 Fe2+ + 0.00309647 fe3 + 0.00309647 ACP + 0.00309647 2-Demethylmenaquinone 8 + 0.0250106 core oligosaccharide lipid A + 0.00309647 Menaquinone 8 + 0.010648 phosphatidylethanolamine dioctadecanoyl + 0.010648 Phosphatidylglycerol dioctadecanoyl + 0.00309647 Ubiquinone-8 + 0.0250106 Peptidoglycan polymer (n subunits) + 0.010648 Diisoheptadecanoylphosphatidylethanolamine + 0.010648 Dianteisoheptadecanoylphosphatidylethanolamine + 0.010648 Diisoheptadecanoylphosphatidylglycerol + 0.010648 Dianteisoheptadecanoylphosphatidylglycerol + 0.010648 Stearoylcardiolipin (B. subtilis) + 0.010648 Isoheptadecanoylcardiolipin (B. subtilis) + 0.010648 Anteisoheptadecanoylcardiolipin (B. subtilis) + Protein biosynthesis + DNA replication + RNA transcription => 40 ADP + 39.9969 Phosphate + 0.48459 PPi + 40 H+ + 0.00309647 Dimethylbenzimidazole + 0.00309647 Cobinamide + Biomass + 0.00309647 apo-ACP + 0.0250106 Peptidoglycan polymer (n-1 subunits) in the cytosol. GramNegativeBiomass auto biomass, no gene assigned.
- Undecaprenyl-diphospho-N-acetylmuramoyl--N-acetylglucosamine-L-ala-D-glu-meso-2-6-diaminopimeloyl-D-ala-D-ala + Peptidoglycan polymer (n-1 subunits) <=> Bactoprenyl diphosphate + Peptidoglycan polymer (n subunits) in the cytosol. Peptidoglycan subunit synthesis, encoded by CDOO_RS12685 and CDOO_RS01530.
- Isopentenyldiphosphate + all-trans-Heptaprenyl diphosphate => PPi + H+ + Farnesylfarnesylgeraniol in the cytosol. rxn12008 (EC 2.5.1.-), encoded by CDOO_RS02475.
- Isopentenyldiphosphate + Farnesylfarnesylgeraniol => PPi + H+ + Solanesyl diphosphate in the cytosol. (E)-octaprenyl-diphosphate:isopentenyl-diphosphate octaprenyltranstransferase (EC 2.5.1.-, 2.5.1.84, 2.5.1.85), encoded by CDOO_RS02475.
- H2O + gly-asp-L <=> Glycine + L-Aspartate in the cytosol. aminopeptidase (EC 3.4.13.18), encoded by (CDOO_RS08615 and CDOO_RS02875) or CDOO_RS09445 or CDOO_RS07600 or (CDOO_RS08745 and CDOO_RS10475).
- H2O + Gly-Phe <=> Glycine + L-Phenylalanine in the cytosol. Gly-Phe aminopeptidase (EC 3.4.11.2), encoded by (CDOO_RS08615 and CDOO_RS02875) or CDOO_RS09445 or CDOO_RS07600 or (CDOO_RS08745 and CDOO_RS10475).
- H2O + L-alanylglycine <=> Glycine + L-Alanine in the cytosol. aminopeptidase (EC 3.4.13.18), encoded by (CDOO_RS08615 and CDOO_RS02875) or CDOO_RS09445 or CDOO_RS07600 or (CDOO_RS08745 and CDOO_RS10475).
- H2O + Gly-Tyr <=> Glycine + L-Tyrosine in the cytosol. Gly-Try aminopeptidase (EC 3.4.11.2), encoded by (CDOO_RS08615 and CDOO_RS02875) or CDOO_RS09445 or CDOO_RS07600 or (CDOO_RS08745 and CDOO_RS10475).
- H2O + Gly-Gln <=> Glycine + L-Glutamine in the cytosol. aminopeptidase (EC 3.4.13.18), encoded by (CDOO_RS08615 and CDOO_RS02875) or CDOO_RS09445 or CDOO_RS07600 or (CDOO_RS08745 and CDOO_RS10475).
- H2O + Gly-Cys <=> Glycine + L-Cysteine in the cytosol. Gly-Cys aminopeptidase (EC 3.4.11.2), encoded by (CDOO_RS08615 and CDOO_RS02875) or CDOO_RS09445 or CDOO_RS07600 or (CDOO_RS08745 and CDOO_RS10475).
- H2O + gly-glu-L <=> L-Glutamate + Glycine in the cytosol. methionyl aminopeptidase, encoded by (CDOO_RS08615 and CDOO_RS02875) or CDOO_RS09445 or CDOO_RS07600 or (CDOO_RS08745 and CDOO_RS10475).
- ATP + L-Glutamate + 10-Formyltetrahydrofolate => ADP + Phosphate + H+ + 10-Formyl-THF-L-glutamate in the cytosol. 10-Formyltetrahydrofolate:L-glutamate ligase (ADP-forming) (EC 6.3.2.12, 6.3.2.17), encoded by CDOO_RS10285.
- H2O + ala-L-glu-L <=> L-Glutamate + L-Alanine in the cytosol. methionyl aminopeptidase, encoded by (CDOO_RS08615 and CDOO_RS02875) or CDOO_RS09445 or CDOO_RS07600 or (CDOO_RS08745 and CDOO_RS10475).
- L-Glutamate + H+ + L-3-Cyanoalanine => H2O + CO2 + gamma-Glutamyl-3-aminopropiononitrile in the cytosol. gamma-glutamyltranspeptidase family protein (EC 2.3.2.2), encoded by CDOO_RS00500.
- H2O + ala-L-Thr-L <=> L-Alanine + L-Threonine in the cytosol. methionyl aminopeptidase, encoded by (CDOO_RS08615 and CDOO_RS02875) or CDOO_RS09445 or CDOO_RS07600 or (CDOO_RS08745 and CDOO_RS10475).
- H2O + Ala-Gln <=> L-Alanine + L-Glutamine in the cytosol. aminopeptidase (EC 3.4.13.18), encoded by (CDOO_RS08615 and CDOO_RS02875) or CDOO_RS09445 or CDOO_RS07600 or (CDOO_RS08745 and CDOO_RS10475).
- H2O + ala-L-asp-L <=> L-Alanine + L-Aspartate in the cytosol. aminopeptidase (EC 3.4.13.18), encoded by (CDOO_RS08615 and CDOO_RS02875) or CDOO_RS09445 or CDOO_RS07600 or (CDOO_RS08745 and CDOO_RS10475).
- H2O + Ala-His <=> L-Alanine + L-Histidine in the cytosol. aminopeptidase (EC 3.4.13.18), encoded by (CDOO_RS08615 and CDOO_RS02875) or CDOO_RS09445 or CDOO_RS07600 or (CDOO_RS08745 and CDOO_RS10475).
- H2O + H+ + met-L-ala-L <=> L-Alanine + L-Methionine in the cytosol. methionyl aminopeptidase, encoded by (CDOO_RS08615 and CDOO_RS02875) or CDOO_RS09445 or CDOO_RS07600 or (CDOO_RS08745 and CDOO_RS10475).
- H2O + Gly-Met <=> Glycine + L-Methionine in the cytosol. aminopeptidase (EC 3.4.13.18), encoded by (CDOO_RS08615 and CDOO_RS02875) or CDOO_RS09445 or CDOO_RS07600 or (CDOO_RS08745 and CDOO_RS10475).
- H2O + Gly-Leu <=> Glycine + L-Leucine in the cytosol. Gly-Leu aminopeptidase (EC 3.4.11.2), encoded by (CDOO_RS08615 and CDOO_RS02875) or CDOO_RS09445 or CDOO_RS07600 or (CDOO_RS08745 and CDOO_RS10475).
- H2O + gly-asn-L <=> Glycine + L-Asparagine in the cytosol. methionyl aminopeptidase, encoded by (CDOO_RS08615 and CDOO_RS02875) or CDOO_RS09445 or CDOO_RS07600 or (CDOO_RS08745 and CDOO_RS10475).
- 24 UDP-glucose + Isopentadecanoyllipoteichoic acid (n=24), linked, unsubstituted <=> 24 UDP + Isopentadecanoyllipoteichoic acid (n=24), linked, glucose substituted in the cytosol. isopentadecanoyl-lipoteichoic acid synthesis (n=24), linked, glucose substituted (EC 2.4.1.52), encoded by CDOO_RS09345.
- 2 Phosphatidylglycerol dioctadecanoyl <=> Glycerol + Stearoylcardiolipin (B. subtilis) in the cytosol. stearoyl-cardiolipin synthase, encoded by CDOO_RS11690.
- 2 Diisoheptadecanoylphosphatidylglycerol <=> Glycerol + Isoheptadecanoylcardiolipin (B. subtilis) in the cytosol. isoheptadecanoyl-cardiolipin synthase, encoded by CDOO_RS11690.
- 2 Dianteisoheptadecanoylphosphatidylglycerol <=> Glycerol + Anteisoheptadecanoylcardiolipin (B. subtilis) in the cytosol. anteisoheptadecanoyl-cardiolipin synthase, encoded by CDOO_RS11690.
- 2 Phosphatidylglycerol ditetradecanoyl <=> Glycerol + Myristoylcardiolipin (B. subtilis) in the cytosol. myristoyl-cardiolipin synthase, encoded by CDOO_RS11690.
- 2 Diisohexadecanoylphosphatidylglycerol <=> Glycerol + Isohexadecanoylcardiolipin (B. subtilis) in the cytosol. isohexadecanoyl-cardiolipin synthase, encoded by CDOO_RS11690.
- 2 Diisopentadecanoylphosphatidylglycerol <=> Glycerol + Isopentadecanoylcardiolipin (B. subtilis) in the cytosol. isopentadecanoyl-cardiolipin synthase, encoded by CDOO_RS11690.
- 2 Phosphatidylglycerol dihexadecanoyl <=> Glycerol + Palmitoylcardiolipin (B. subtilis) in the cytosol. palmitoyl-cardiolipin synthase, encoded by CDOO_RS11690.
- 2 Diisotetradecanoylphosphatidylglycerol <=> Glycerol + Isotetradecanoylcardiolipin (B. subtilis) in the cytosol. isotetradecanoyl-cardiolipin synthase, encoded by CDOO_RS11690.
- 2 Dianteisopentadecanoylphosphatidylglycerol <=> Glycerol + Anteisopentadecanoylcardiolipin (B. subtilis) in the cytosol. anteisopentadecanoyl-cardiolipin synthase, encoded by CDOO_RS11690.
- NADPH + H+ + 8-methyl-3-oxo-nonanoyl-ACP <=> NADP + 8-methyl-3-hydroxy-nonanoyl-ACP in the cytosol. 8-methyl-3-oxo-nonanoyl-ACP:NADP+ oxidoreductase (EC 1.1.1.0), encoded by CDOO_RS06365 and CDOO_RS08840 and CDOO_RS05050.
- NAD + TTP <=> NADP + H+ + dTDP in the cytosol. NAD kinase (dTTP) (EC 2.7.1.23), encoded by CDOO_RS06815.
- 24 UDP-N-acetylglucosamine + Palmitoyllipoteichoic acid (n=24), linked, unsubstituted <=> 24 UDP + Palmitoyllipoteichoic acid (n=24), linked, N-acetyl-D-glucosamine in the cytosol. palmitoyl-lipoteichoic acid synthesis (n=24), linked, N-acetylglucosamine substituted (EC 2.7.8.-), encoded by CDOO_RS05800.
- H2O + gly-pro-L => Glycine + L-Proline in the cytosol. methionyl aminopeptidase, encoded by (CDOO_RS08615 and CDOO_RS02875) or CDOO_RS09445 or CDOO_RS07600 or (CDOO_RS08745 and CDOO_RS10475).
- O2 + 2 2-Methylbutyryl-CoA <=> 2 H2O + 2 Tiglyl-CoA in the cytosol. (S)-2-methylbutanoyl-CoA:oxygen 2,3-oxidoreductase (EC 1.3.99.2), encoded by CDOO_RS00390 and CDOO_RS10480.
- ATP + CoA + fa4 => PPi + AMP + fa4coa in the cytosol. FACOAL150(anteiso) (EC 6.2.1.3), encoded by CDOO_RS02190 and CDOO_RS02000 and CDOO_RS04490 and CDOO_RS09970.
- fa4coa + 1-anteisopentadecanoyl-sn-glycerol 3-phosphate => CoA + H+ + 1,2-dianteisopentadecanoyl-sn-glycerol 3-phosphate in the cytosol. anteisopentadecanoyl-1-acylglycerol-3-phosphate O-acyltransferase (EC 2.3.1.51), encoded by CDOO_RS09335 and CDOO_RS12410.
- CTP + 1,2-dianteisopentadecanoyl-sn-glycerol 3-phosphate <=> PPi + H+ + CDP-1,2-dianteisopentadecanoylglycerol in the cytosol. anteisopentadecanoyl-phosphatidate cytidylyltransferase (EC 2.7.7.41), encoded by CDOO_RS08665.
- Glycerol-3-phosphate + CDP-1,2-dianteisopentadecanoylglycerol <=> CMP + Dianteisopentadecanoylphosphatidylglycerophosphate in the cytosol. anteisopentadecanoyl-CDPdiacylglycerol:sn-glycerol-3-phosphate 3-phosphatidyltransferase (EC 2.7.8.5), encoded by CDOO_RS08420 and CDOO_RS07830.
- NADPH + H+ + 3-Oxooctodecanoyl-ACP <=> NADP + 3-Hydroxyoctodecanoyl-ACP in the cytosol. 3-Hydroxyoctodecanoyl-ACP:NADP+ oxidoreductase (EC 1.1.1.0), encoded by CDOO_RS06365 and CDOO_RS08840 and CDOO_RS05050.
- 24 UDP-N-acetylglucosamine + Anteisopentadecanoyllipoteichoic acid (n=24), linked, unsubstituted <=> 24 UDP + Anteisopentadecanoyllipoteichoic acid (n=24), linked, N-acetyl-D-glucosamine in the cytosol. anteisopentadecanoyl-lipoteichoic acid synthesis (n=24), linked, N-acetylglucosamine substituted (EC 2.7.8.-), encoded by CDOO_RS05800.
- H+ + strcoa + 1-octadecanoyl-sn-glycerol 3-phosphate => CoA + 1,2-dioctadecanoyl-sn-glycerol 3-phosphate in the cytosol. stearoyl-1-acylglycerol-3-phosphate O-acyltransferase (EC 2.3.1.51), encoded by CDOO_RS09335 and CDOO_RS12410.
- ATP + H2CO3 + AIR => ADP + Phosphate + H+ + 5'-Phosphoribosyl-4-carboxy-5-aminoimidazole in the cytosol. NCAIR synthetase and NCAIR mutase, encoded by CDOO_RS03435 and CDOO_RS03440.
- O2 + FMNH2 + hexanesulfonate => H2O + FMN + H+ + Sulfite + hexanal in the cytosol. FMN-dependent monooxygenase (hexanesulfonate), encoded by CDOO_RS00040.
- 3 H2O + H2S + 3 Oxidizedferredoxin <=> 6 H+ + Sulfite + 3 Reducedferredoxin in the cytosol. sulphite reductase (EC 1.8.7.1), encoded by CDOO_RS12085.
- NADPH + H+ + 4-methyl-3-oxo-pentanoyl-ACP <=> NADP + 4-methyl-3-hydroxy-pentanoyl-ACP in the cytosol. 4-methyl-3-oxo-pentanoyl-ACP:NADP+ oxidoreductase (EC 1.1.1.0), encoded by CDOO_RS06365 and CDOO_RS08840 and CDOO_RS05050.
- NADPH + H+ + 10-methyl-3-oxo-undecanoyl-ACP <=> NADP + 10-methyl-3-hydroxy-undecanoyl-ACP in the cytosol. 10-methyl-3-oxo-undecanoyl-ACP:NADP+ oxidoreductase (EC 1.1.1.0), encoded by CDOO_RS06365 and CDOO_RS08840 and CDOO_RS05050.
- Acetyl-CoA + Carboxybiotin-carboxyl-carrier protein => Malonyl-CoA + Holo-[carboxylase] in the cytosol. Acetyl-CoA:carbon-dioxide ligase (ADP-forming) (EC 6.4.1.2), encoded by CDOO_RS03390.
- H+ + dATP + GMP <=> GDP + dADP in the cytosol. guanylate kinase (GMP:dATP), encoded by CDOO_RS07530.
- => RNA transcription in the cytosol. RNA transcription, encoded by CDOO_RS08545 and CDOO_RS02555 and CDOO_RS08760 and CDOO_RS02905 and CDOO_RS12975 and CDOO_RS12905 and CDOO_RS02550 and CDOO_RS08180 and CDOO_RS08880.
- 24 UDP-glucose + Anteisoheptadecanoyllipoteichoic acid (n=24), linked, unsubstituted <=> 24 UDP + Anteisoheptadecanoyllipoteichoic acid (n=24), linked, glucose substituted in the cytosol. anteisoheptadecanoyl-lipoteichoic acid synthesis (n=24), linked, glucose substituted (EC 2.4.1.52), encoded by CDOO_RS09345.
- O2 + 4 H+ + 4 Cytochrome c2+ <=> 2 H2O + 4 Cytochrome c3+ in the cytosol. Ferrocytochrome-c:oxygen oxidoreductase (EC 1.7.2.1, 1.9.3.1), encoded by CDOO_RS09385 or CDOO_RS10795 or CDOO_RS09375.
- H2O + NAD + Aminoacetaldehyde => NADH + Glycine + 2 H+ in the cytosol. aldehyde dehydrogenase (aminoacetaldehyde, NAD), encoded by CDOO_RS00425 and CDOO_RS12010.
- H2O + Ala-Leu => L-Alanine + L-Leucine in the cytosol. aminopeptidase (EC 3.4.13.18), encoded by (CDOO_RS08615 and CDOO_RS02875) or CDOO_RS09445 or CDOO_RS07600 or (CDOO_RS08745 and CDOO_RS10475).
- 24 UDP-glucose + Myristoyllipoteichoic acid (n=24), linked, unsubstituted <=> 24 UDP + Myristoyllipoteichoic acid (n=24), linked, glucose substituted in the cytosol. myristoyl-lipoteichoic acid synthesis (n=24), linked, glucose substituted (EC 2.4.1.52), encoded by CDOO_RS09345.
- ATP + CoA + fa12 => PPi + AMP + fa12coa in the cytosol. FACOAL170(anteiso) (EC 6.2.1.3), encoded by CDOO_RS02190 and CDOO_RS02000 and CDOO_RS04490 and CDOO_RS09970.
- fa12coa + 1-anteisoheptadecanoyl-sn-glycerol 3-phosphate => CoA + H+ + 1,2-dianteisoheptadecanoyl-sn-glycerol 3-phosphate in the cytosol. anteisoheptadecanoyl-1-acylglycerol-3-phosphate O-acyltransferase (EC 2.3.1.51), encoded by CDOO_RS09335 and CDOO_RS12410.
- CTP + 1,2-dianteisoheptadecanoyl-sn-glycerol 3-phosphate <=> PPi + H+ + CDP-1,2-dianteisoheptadecanoylglycerol in the cytosol. anteisoheptadecanoyl-phosphatidate cytidylyltransferase (EC 2.7.7.41), encoded by CDOO_RS08665.
- Glycerol-3-phosphate + CDP-1,2-dianteisoheptadecanoylglycerol <=> CMP + Dianteisoheptadecanoylphosphatidylglycerophosphate in the cytosol. anteisoheptadecanoyl-CDPdiacylglycerol:sn-glycerol-3-phosphate 3-phosphatidyltransferase (EC 2.7.8.5), encoded by CDOO_RS08420 and CDOO_RS07830.
- H2O + Dianteisoheptadecanoylphosphatidylglycerophosphate => Phosphate + H+ + Dianteisoheptadecanoylphosphatidylglycerol in the cytosol. anteisoheptadecanoyl-Phosphatidylglycerophosphate phosphohydrolase (EC 3.1.3.27), no gene assigned.
- L-Serine + CDP-1,2-dianteisoheptadecanoylglycerol => CMP + 2 H+ + Dianteisoheptadecanoylphosphatidylserine in the cytosol. anteisoheptadecanoyl-CDPdiacylglycerol-serine O-phosphatidyltransferase (EC 2.7.8.8), no gene assigned.
- 2 H+ + Dianteisoheptadecanoylphosphatidylserine => CO2 + Dianteisoheptadecanoylphosphatidylethanolamine in the cytosol. anteisoheptadecanoyl-phosphatidylserine decarboxylase (EC 4.1.1.65), no gene assigned.
- Glycerol-3-phosphate + fa12coa => CoA + 1-anteisoheptadecanoyl-sn-glycerol 3-phosphate in the cytosol. anteisoheptadecanoyl-glycerol-3-phosphate O-acyltransferase (EC 2.3.1.15), no gene assigned.
- => Protein biosynthesis in the cytosol. Protein biosynthesis, encoded by CDOO_RS10830 and CDOO_RS02895 and CDOO_RS11430 and CDOO_RS04265 and CDOO_RS02730 and CDOO_RS06255 and CDOO_RS11320 and CDOO_RS02735 and CDOO_RS02860 and CDOO_RS06000 and CDOO_RS04120 and CDOO_RS12660 and CDOO_RS02725 and CDOO_RS08690 and CDOO_RS02640 and CDOO_RS06095 and CDOO_RS02710 and CDOO_RS02835 and CDOO_RS02645 and CDOO_RS02695 and CDOO_RS02845 and CDOO_RS07720 and CDOO_RS10105 and CDOO_RS02715 and CDOO_RS04115 and CDOO_RS02740 and CDOO_RS10205 and CDOO_RS06685 and CDOO_RS06655 and CDOO_RS10210 and CDOO_RS06005 and CDOO_RS06780 and CDOO_RS07840 and CDOO_RS02855 and CDOO_RS10290 and CDOO_RS02975 and CDOO_RS02970 and CDOO_RS08485 and CDOO_RS12670 and CDOO_RS02515 and CDOO_RS02850 and CDOO_RS12815 and CDOO_RS02765 and CDOO_RS09180 and CDOO_RS06660 and CDOO_RS05685 and CDOO_RS07660 and CDOO_RS02530 and CDOO_RS02900 and CDOO_RS02705 and CDOO_RS07500 and CDOO_RS04125 and CDOO_RS02840 and CDOO_RS02745 and CDOO_RS07645 and CDOO_RS12980 and CDOO_RS04130 and CDOO_RS04150 and CDOO_RS03265 and CDOO_RS08735 and CDOO_RS02775 and CDOO_RS06680 and CDOO_RS11495 and CDOO_RS12415 and CDOO_RS08770 and CDOO_RS02910 and CDOO_RS02770 and CDOO_RS02890 and CDOO_RS02535 and CDOO_RS04155 and CDOO_RS02700 and CDOO_RS02720.
- NADPH + H+ + 14-methyl-3-oxo-pentadecanoyl-ACP <=> NADP + 14-methyl-3-hydroxy-pentadecanoyl-ACP in the cytosol. 14-methyl-3-oxo-pentadecanoyl-ACP:NADP+ oxidoreductase (EC 1.1.1.0), encoded by CDOO_RS06365 and CDOO_RS08840 and CDOO_RS05050.
- 45 UDP-glucose + Prenol-45n teichoic acid <=> 45 UDP + Prenol-45n teichoic acid-glucose substituted in the cytosol. Poly(glycerol-phosphate) alpha-glucosyltransferase (EC 2.4.1.52), encoded by CDOO_RS09345.
- O2 + FMNH2 + butanesulfonate => H2O + FMN + H+ + Sulfite + Butanal in the cytosol. FMNH2-dependent monooxygenase (butanesulfonate) (EC 1.14.14.5), encoded by CDOO_RS00040.
- 24 UDP-glucose + Anteisopentadecanoyllipoteichoic acid (n=24), linked, unsubstituted <=> 24 UDP + Anteisopentadecanoyllipoteichoic acid (n=24), linked, glucose substituted in the cytosol. anteisopentadecanoyl-lipoteichoic acid synthesis (n=24), linked, glucose substituted (EC 2.4.1.52), encoded by CDOO_RS09345.
- ALCTT <=> 2-Oxo-3-hydroxyisovalerate in the cytosol. 2-Acetolactate methylmutase (EC 5.4.99.3), encoded by CDOO_RS06175.
- 24 UDP-N-acetylglucosamine + Isopentadecanoyllipoteichoic acid (n=24), linked, unsubstituted <=> 24 UDP + Isopentadecanoyllipoteichoic acid (n=24), linked, N-acetyl-D-glucosamine in the cytosol. isopentadecanoyl-lipoteichoic acid synthesis (n=24), linked, N-acetylglucosamine substituted (EC 2.7.8.-), encoded by CDOO_RS05800.
- H2O + 5-Hydroxyisourate => CO2 + H+ + (R)-Allantoin in the cytosol. rxn04132, no gene assigned.
- D-mannose-6-phosphate <=> D-fructose-6-phosphate in the cytosol. D-mannose-6-phosphate aldose-ketose-isomerase (EC 5.3.1.8), encoded by CDOO_RS03500.
- D-glucose-6-phosphate <=> D-fructose-6-phosphate in the cytosol. D-glucose-6-phosphate aldose-ketose-isomerase (EC 5.3.1.9), encoded by CDOO_RS04040.
- 24 UDP-N-acetylglucosamine + Isoheptadecanoyllipoteichoic acid (n=24), linked, unsubstituted <=> 24 UDP + Isoheptadecanoyllipoteichoic acid (n=24), linked, N-acetyl-D-glucosamine in the cytosol. isoheptadecanoyl-lipoteichoic acid synthesis (n=24), linked, N-acetylglucosamine substituted (EC 2.7.8.-), encoded by CDOO_RS05800.
- ATP + CoA + fa1 => PPi + AMP + fa1coa in the cytosol. FACOAL140(ISO) (EC 6.2.1.3), encoded by CDOO_RS02190 and CDOO_RS02000 and CDOO_RS04490 and CDOO_RS09970.